blankName (bioengtaltech/eciYali5-GEM): Pyruvate metabolism
Organism: Yarrowia lipolytica CLIB122
20 reactions and 15 genes.

- H2O [mitochondrion] + (R)-S-lactoylglutathione [mitochondrion] + 0.0132479 prot_Q6CA02 [cytoplasm] → (R)-lactate [mitochondrion] + H+_p+1 [mitochondrion] + glutathione [mitochondrion]. hydroxyacylglutathione hydrolase, encoded by YALI0D06974g.
- 2 ferricytochrome c [mitochondrion] + (R)-lactate [mitochondrion] + 0.279788 prot_Q6C773 [cytoplasm] + 0.0536421 prot_Q6C9Q0 [cytoplasm] → 2 ferrocytochrome c [mitochondrion] + pyruvate [mitochondrion]. (R)-lactate:ferricytochrome-c 2-oxidoreductase, encoded by YALI0E03212g and YALI0D09273g.
- NAD [mitochondrion] + (S)-malate [mitochondrion] + 0.143144 prot_Q6C5F0 [cytoplasm] → pyruvate [mitochondrion] + NADH [mitochondrion] + CO2 [mitochondrion]. malic enzyme (NAD), encoded by YALI0E18634g.
- 2 acetyl-CoA + 0.907568 prot_Q6CFB6 → acetoacetyl-CoA + CoA in the cytoplasm. acetyl-CoA C-acetyltransferase, encoded by YALI0B08536g.
- acetoacetyl-CoA + CoA + 2.24761e-06 prot_Q6CFB6 → 2 acetyl-CoA in the cytoplasm. acetyl-CoA C-acetyltransferase (reversible), encoded by YALI0B08536g.
- 2 acetyl-CoA [mitochondrion] + 4.09805 prot_Q6L8K7 [cytoplasm] → acetoacetyl-CoA [mitochondrion] + CoA [mitochondrion]. acetyl-CoA C-acetyltransferase, encoded by YALI0E11099g.
- acetoacetyl-CoA [mitochondrion] + CoA [mitochondrion] + 2.29761e-06 prot_Q6L8K7 [cytoplasm] → 2 acetyl-CoA [mitochondrion]. acetyl-CoA C-acetyltransferase (reversible), encoded by YALI0E11099g.
- H2O [mitochondrion] + acetyl-CoA [mitochondrion] + 2.22111 prot_Q6C3Z9 [cytoplasm] → acetate [mitochondrion] + H+_p+1 [mitochondrion] + CoA [mitochondrion]. acetyl-CoA hydrolase, encoded by YALI0E30965g.
- (R)-lactate [cytoplasm] + 2 ferricytochrome c [mitochondrion] + 0.279788 prot_Q6C773 [cytoplasm] + 0.0536421 prot_Q6C9Q0 [cytoplasm] → 2 ferrocytochrome c [mitochondrion] + pyruvate [cytoplasm]. (R)-lactate:ferricytochrome-c 2-oxidoreductase, encoded by YALI0D09273g and YALI0E03212g.
- pyruvate + H+_p+1 + 0.0841787 prot_Q6C9L5 → acetaldehyde + CO2 in the cytoplasm. pyruvate decarboxylase, encoded by YALI0D10131g.
- (R)-lactate [cytoplasm] + 2 ferricytochrome c [mitochondrion] + 3.59864 prot_Q6CCU5 [cytoplasm] → 2 ferrocytochrome c [mitochondrion] + pyruvate [cytoplasm]. (R)-lactate:ferricytochrome-c 2-oxidoreductase, encoded by YALI0C06446g.
- 2 ferricytochrome c [mitochondrion] + (S)-lactate [cytoplasm] + 0.279788 prot_Q6C773 [cytoplasm] + 0.0536421 prot_Q6C9Q0 [cytoplasm] → 2 ferrocytochrome c [mitochondrion] + pyruvate [cytoplasm]. (S)-lactate:ferricytochrome-c 2-oxidoreductase, encoded by YALI0E03212g and YALI0D09273g.
- H2O + (R)-S-lactoylglutathione + 0.0132479 prot_Q6CA02 → (R)-lactate + H+_p+1 + glutathione in the cytoplasm. hydroxyacylglutathione hydrolase, encoded by YALI0D06974g.
- H+_p+1 + methylglyoxal + NADPH + 0.247413 prot_Q6C9X2 → NADP(+) + (S)-lactaldehyde in the cytoplasm. L-lactaldehyde:NADP+ 1-oxidoreductase, encoded by YALI0D07634g.
- NAD + H2O + (S)-lactaldehyde + 0.780944 prot_standard → (S)-lactate + 2 H+_p+1 + NADH in the cytoplasm. lactaldehyde dehydrogenase, no gene assigned.
- H+_p+1 + methylglyoxal + NADPH + 1.19149 prot_Q6C9Z8 → NADP(+) + (S)-lactaldehyde in the cytoplasm. L-lactaldehyde:NADP+ 1-oxidoreductase, encoded by YALI0D07062g.
- H+_p+1 + methylglyoxal + NADPH + 1.75037 prot_Q6C9C1 → NADP(+) + (S)-lactaldehyde in the cytoplasm. L-lactaldehyde:NADP+ 1-oxidoreductase, encoded by YALI0D12386g.
- H+_p+1 + methylglyoxal + NADPH + 2.87352 prot_Q6C2C1 → NADP(+) + (S)-lactaldehyde in the cytoplasm. L-lactaldehyde:NADP+ 1-oxidoreductase, encoded by YALI0F09097g.
- H+_p+1 + methylglyoxal + NADPH + 2.81941 prot_Q6C0G5 → NADP(+) + (S)-lactaldehyde in the cytoplasm. L-lactaldehyde:NADP+ 1-oxidoreductase, encoded by YALI0F24937g.
- methylglyoxal + glutathione + 0.00565888 prot_Q6C4S7 → (R)-S-lactoylglutathione in the cytoplasm. lactoylglutathione lyase, encoded by YALI0E24057g.

Genes: YALI0B08536g, YALI0E11099g, YALI0E30965g, YALI0D09273g, YALI0E03212g, YALI0C06446g, YALI0D06974g, YALI0D07634g, YALI0D07062g, YALI0D12386g, YALI0F09097g, YALI0F24937g, YALI0E24057g, YALI0E18634g, YALI0D10131g